Cardiolipin Biosynthesis CL(18:2(9Z,12Z)/16:0/18:0/20:4(5Z,8Z,11Z,14Z)) (SMP0216875)

Organism: Homo sapiens
Category: Metabolite Pathway / Metabolic

Summary:
Cardiolipin (CL) is an important component of the inner mitochondrial membrane where it constitutes about 20% of the total lipid composition. It is essential for the optimal function of numerous enzymes that are involved in mitochondrial energy metabolism (Wikipedia). Cardiolipin biosynthesis occurs mainly in the mitochondria, but there also exists an alternative synthesis route for CDP-diacylglycerol that takes place in the endoplasmic reticulum. This second route may supplement this pathway. All membrane-localized enzymes are coloured dark green in the image. First, dihydroxyacetone phosphate (or glycerone phosphate) from glycolysis is used by the cytosolic enzyme glycerol-3-phosphate dehydrogenase [NAD(+)] to synthesize sn-glycerol 3-phosphate. Second, the mitochondrial outer membrane enzyme glycerol-3-phosphate acyltransferase esterifies an acyl-group to the sn-1 position of sn-glycerol 3-phosphate to form 1-acyl-sn-glycerol 3-phosphate (lysophosphatidic acid or LPA). Third, the enzyme 1-acyl-sn-glycerol-3-phosphate acyltransferase converts LPA into phosphatidic acid (PA or 1,2-diacyl-sn-glycerol 3-phosphate) by esterifying an acyl-group to the sn-2 position of the glycerol backbone. PA is then transferred to the inner mitochondrial membrane to continue cardiolipin synthesis. Fourth, magnesium-dependent phosphatidate cytidylyltransferase catalyzes the conversion of PA into CDP-diacylglycerol. Fifth, CDP-diacylglycerol--glycerol-3-phosphate 3-phosphatidyltransferase synthesizes phosphatidylglycerophosphate (PGP). Sixth, phosphatidylglycerophosphatase and protein-tyrosine phosphatase dephosphorylates PGP to form phosphatidylglycerol (PG). Last, cardiolipin synthase catalyzes the synthesis of cardiolipin by transferring a phosphatidyl group from a second CDP-diacylglycerol to PG. It requires a divalent metal cation cofactor.

References:
PMID 16678169, PMID 21173190, PMID 22409430, PMID 16460752, PMID 24549054, PMID 7772607, PMID 14702039, PMID 17974005